Bordetella_SEED_model (SystemsBioinformatics/pub-data): Pyrimidine metabolism
Organism: an organism or community that the file does not name
31 reactions and 31 genes.
The model file names no subsystems; reactions are grouped by the subsystem or pathway that their identifiers have in BiGG, VMH, KEGG or MetaCyc, so a group may be only a fragment of its pathway.

1. ATP CMP phosphotransferase, EC 2.7.4.14, 2.7.4.25
   H+ + ATP + CMP <-> ADP + CDP  (cytosol_0)
   Genes: BP0949
   Note: PROTEIN_ASSOCIATION:BP0949

2. 2 Deoxycytidine diphosphate oxidized thioredoxin 2 oxidoreductase, EC 1.17.4.1
   CDP + trdrd -> H2O + dCDP + trdox  (cytosol_0)
   Genes: BP2984 or BP2983
   Note: PROTEIN_ASSOCIATION:(BP2984 or BP2983)

3. ATP dCDP phosphotransferase, EC 2.7.4.6
   ATP + dCDP <-> ADP + dCTP  (cytosol_0)
   Genes: BP2202
   Note: PROTEIN_ASSOCIATION:BP2202

4. dCTP aminohydrolase, EC 3.5.4.13
   H+ + H2O + dCTP -> NH3 + dUTP  (cytosol_0)
   Genes: BP0185
   Note: PROTEIN_ASSOCIATION:BP0185

5. ATP dUDP phosphotransferase, EC 2.7.4.6
   ATP + dUDP <-> ADP + dUTP  (cytosol_0)
   Genes: BP2202
   Note: PROTEIN_ASSOCIATION:BP2202

6. dUTP nucleotidohydrolase, EC 3.6.1.19, 3.6.1.23
   H2O + dUTP -> PPi + 2 H+ + dUMP  (cytosol_0)
   Genes: BP2578 or BP1904
   Note: PROTEIN_ASSOCIATION:(BP2578 or BP1904)

7. ATP dUMP phosphotransferase, EC 2.7.4.4, 2.7.4.9
   H+ + ATP + dUMP <-> ADP + dUDP  (cytosol_0)
   Genes: BP1578
   Note: PROTEIN_ASSOCIATION:BP1578

8. 5 10 Methylenetetrahydrofolate dUMP C methyltransferase, EC 2.1.1.45
   5-10-Methylenetetrahydrofolate + dUMP -> Dihydrofolate + dTMP  (cytosol_0)
   Genes: BP3154
   Note: PROTEIN_ASSOCIATION:BP3154

9. ATP dTMP phosphotransferase, EC 2.7.4.12, 2.7.4.13, 2.7.4.9
   H+ + ATP + dTMP <-> ADP + dTDP  (cytosol_0)
   Genes: BP1847
   Note: PROTEIN_ASSOCIATION:BP1847

10. ATP dTDP phosphotransferase, EC 2.7.4.6
   ATP + dTDP <-> ADP + TTP  (cytosol_0)
   Genes: BP2202
   Note: PROTEIN_ASSOCIATION:BP2202

11. ATP dCMP phosphotransferase, EC 2.7.4.14, 2.7.4.25
   H+ + ATP + dCMP <-> ADP + dCDP  (cytosol_0)
   Genes: BP0949
   Note: PROTEIN_ASSOCIATION:BP0949

12. NADPH oxidized thioredoxin oxidoreductase, EC 1.6.4.5, 1.8.1.9
   H+ + NADPH + trdox <-> NADP + trdrd  (cytosol_0)
   Genes: BP3275 or BP2474
   Note: PROTEIN_ASSOCIATION:(BP3275 or BP2474)

13. 2 Deoxyuridine 5 diphosphate oxidized thioredoxin 2 oxidoreductase, EC 1.17.4.1
   UDP + trdrd -> H2O + trdox + dUDP  (cytosol_0)
   Genes: BP2984 or BP2983
   Note: PROTEIN_ASSOCIATION:(BP2984 or BP2983)

14. ATP CDP phosphotransferase, EC 2.7.4.6
   ATP + CDP <-> ADP + CTP  (cytosol_0)
   Genes: BP2202
   Note: PROTEIN_ASSOCIATION:BP2202

15. UTP ammonia ligase ADP forming, EC 6.3.4.2
   ATP + NH3 + UTP <-> 2 H+ + ADP + Phosphate + CTP  (cytosol_0)
   Genes: BP2389 or BP3537
   Note: PROTEIN_ASSOCIATION:(BP2389 or BP3537)

16. CTP aminohydrolase, EC 3.5.4.13
   H+ + H2O + CTP -> NH3 + UTP  (cytosol_0)
   Genes: BP0185
   Note: PROTEIN_ASSOCIATION:BP0185

17. UTP L glutamine amido ligase ADP forming, EC 6.3.4.2
   ATP + H2O + L-Glutamine + UTP -> 2 H+ + ADP + Phosphate + L-Glutamate + CTP  (cytosol_0)
   Genes: BP2389 or BP3537
   Note: PROTEIN_ASSOCIATION:(BP2389 or BP3537)

18. ATP UDP phosphotransferase, EC 2.7.4.6
   ATP + UDP <-> ADP + UTP  (cytosol_0)
   Genes: BP2202
   Note: PROTEIN_ASSOCIATION:BP2202

19. N Carbamoyl beta alanine amidohydrolase, EC 3.5.1.6
   2 H+ + H2O + 3-Ureidopropanoate -> NH3 + CO2 + beta-Alanine  (cytosol_0)
   Genes: BP1859
   Note: PROTEIN_ASSOCIATION:BP1859

20. Orotidine 5 phosphate diphosphate phospho alpha D ribosyl transferase, EC 2.4.2.10
   PRPP + Orotate -> PPi + H+ + Orotidylic acid  (cytosol_0)
   Genes: BP0370 or BP1415
   Note: PROTEIN_ASSOCIATION:(BP0370 or BP1415)

21. orotidine 5 phosphate carboxy lyase UMP forming, EC 4.1.1.23
   H+ + Orotidylic acid -> CO2 + UMP  (cytosol_0)
   Genes: BP3490
   Note: PROTEIN_ASSOCIATION:BP3490

22. ATP UMP phosphotransferase, EC 2.7.4.14, 2.7.4.22, 2.7.4.4
   H+ + ATP + UMP <-> ADP + UDP  (cytosol_0)
   Genes: BP2769 or BP1578
   Note: PROTEIN_ASSOCIATION:(BP2769 or BP1578)

23. S dihydroorotate amidohydrolase, EC 3.5.2.3
   H2O + S-Dihydroorotate <-> H+ + N-Carbamoyl-L-aspartate  (cytosol_0)
   Genes: BP3035 or BP0322
   Note: PROTEIN_ASSOCIATION:(BP3035 or BP0322)

24. ITP cytidine 5 phosphotransferase, EC 2.7.1.48
   ITP + Cytidine <-> H+ + CMP + IDP  (cytosol_0)
   Genes: BP0949
   Note: PROTEIN_ASSOCIATION:BP0949

25. uracil hydro lyase adding D ribose 5 phosphatepseudouridine 5 phosphate forming, EC 3.2.-.-, 4.2.1.70
   ribose-5-phosphate + Uracil -> H2O + Pseudouridine 5'-phosphate  (cytosol_0)
   Genes: BP1244 and BP0477 and unknown genes and BP1147 and unknown gene
   Note: PROTEIN_ASSOCIATION:(BP1244 and BP0477 and Unknown and Unknown and BP1147 and Unknown)

26. UMP diphosphate phospho alpha D ribosyltransferase, EC 2.4.2.9
   PRPP + Uracil -> PPi + H+ + UMP  (cytosol_0)
   Genes: unknown gene and BP1052
   Note: PROTEIN_ASSOCIATION:(Unknown and BP1052)

27. hydrogen carbonate L glutamine amido ligase ADP forming carbamate phosphorylating, EC 6.3.5.5
   2 ATP + H2O + L-Glutamine + H2CO3 -> 2 H+ + 2 ADP + Phosphate + L-Glutamate + Carbamoylphosphate  (cytosol_0)
   Genes: BP1452 and BP1453
   Note: PROTEIN_ASSOCIATION:(BP1452 and BP1453)

28. carbamoyl phosphate L aspartate carbamoyltransferase, EC 2.1.3.2
   L-Aspartate + Carbamoylphosphate -> H+ + Phosphate + N-Carbamoyl-L-aspartate  (cytosol_0)
   Genes: BP2562 or BP0321
   Note: PROTEIN_ASSOCIATION:(BP2562 or BP0321)

29. Deoxycytidine aminohydrolase, EC 3.5.4.14, 3.5.4.5
   H+ + H2O + Deoxycytidine -> NH3 + Deoxyuridine  (cytosol_0)
   Genes: BP0990 or BP2522
   Note: PROTEIN_ASSOCIATION:(BP0990 or BP2522)

30. Cytidine aminohydrolase, EC 3.5.4.5
   H+ + H2O + Cytidine -> NH3 + Uridine  (cytosol_0)
   Genes: BP0990 or BP2522
   Note: PROTEIN_ASSOCIATION:(BP0990 or BP2522)

31. 3 Ureidoisobutyrate amidohydrolase, EC 3.5.1.6
   2 H+ + H2O + 3-Ureidoisobutyrate -> NH3 + CO2 + 3-Aminoisobutanoate  (cytosol_0)
   Genes: BP1859
   Note: PROTEIN_ASSOCIATION:BP1859

Genes: BP0949, BP2202, BP1859, BP3490, BP0370, BP1415, BP3035, BP0322, BP1244, BP0477, BP1147, BP1052, BP2389, BP3537, BP2562, BP0321, BP0185, BP1452, BP1453, BP1578, BP0990, BP2522, BP2984, BP2983, BP2769, BP2578, BP1904, BP1847, BP3275, BP2474, BP3154